A KEGG organism pathway
Organism: Gordonia amicalis (Prokaryotes > Bacteria > Actinomycetota > Gordonia) (part 2 of 9)
The steps and any description are KEGG's general ones. This genome's genes are matched to them by orthology.

[Reaction sequence 5 (genes listed for only part of it)]
Step 4: 2,5-Diamino-6-(5'-triphosphoryl-3',4'-trihydroxy-2'-oxopentyl)-amino-4-oxopyrimidine <=> 7,8-Dihydroneopterin 3'-triphosphate. 7,8-Dihydroneopterin 3'-triphosphate + H2O <=> 2,5-Diamino-6-(5'-triphosphoryl-3',4'-trihydroxy-2'-oxopentyl)-amino-4-oxopyrimidine (R04639, EC 3.5.4.16). Catalysed by GTP cyclohydrolase IA: folE.
Step 5: 7,8-Dihydroneopterin 3'-triphosphate <=> Dihydroneopterin phosphate. Reaction R04638. No gene is listed for this step.
Step 6: Dihydroneopterin phosphate <=> 7,8-Dihydroneopterin. Reaction R04621. No gene is listed for this step.
Alternative to steps 5-6: 7,8-Dihydroneopterin 3'-triphosphate <=> 7,8-Dihydroneopterin. 7,8-Dihydroneopterin 3'-triphosphate + 3 H2O <=> 7,8-Dihydroneopterin + 3 Orthophosphate (R04620, EC 3.1.3.1). Catalysed by alkaline phosphatase D: family.
Step 7: 7,8-Dihydroneopterin <=> 6-(Hydroxymethyl)-7,8-dihydropterin. 7,8-Dihydroneopterin <=> Glycolaldehyde + 6-(Hydroxymethyl)-7,8-dihydropterin (R03504, EC 4.1.2.25). Catalysed by 7,8-dihydroneopterin aldolase/epimerase/oxygenase: folB (IHQ52_23140).
Step 8: 6-(Hydroxymethyl)-7,8-dihydropterin <=> 6-Hydroxymethyl-7,8-dihydropterin diphosphate. ATP + 6-(Hydroxymethyl)-7,8-dihydropterin <=> AMP + 6-Hydroxymethyl-7,8-dihydropterin diphosphate (R03503, EC 2.7.6.3). Catalysed by 2-amino-4-hydroxy-6-hydroxymethyldihydropteridine diphosphokinase: folK (IHQ52_23135).
Step 9: From the product of step 7: 6-(Hydroxymethyl)-7,8-dihydropterin <=> Dihydropteroate. 6-(Hydroxymethyl)-7,8-dihydropterin + 4-Aminobenzoate <=> Dihydropteroate + H2O (R03066, EC 2.5.1.15). Catalysed by dihydropteroate synthase: folP (IHQ52_20025), folP (IHQ52_23145).
Step 10: From the product of step 8: 6-Hydroxymethyl-7,8-dihydropterin diphosphate <=> Dihydropteroate. 6-Hydroxymethyl-7,8-dihydropterin diphosphate + 4-Aminobenzoate <=> Diphosphate + Dihydropteroate (R03067, EC 2.5.1.15). Catalysed by dihydropteroate synthase: folP.
Step 11: Dihydropteroate <=> Dihydrofolate. ATP + Dihydropteroate + L-Glutamate <=> ADP + Orthophosphate + Dihydrofolate (R02237, EC 6.3.2.12, 6.3.2.17). Catalysed by dihydrofolate synthase / folylpolyglutamate synthase: IHQ52_17690.
Step 12: Dihydrofolate <=> Tetrahydrofolate. Tetrahydrofolate + NAD+ <=> Dihydrofolate + NADH + H+ (R00936, EC 1.5.1.3). Catalysed by dihydrofolate reductase: IHQ52_17010. Alternatively: Tetrahydrofolate + NADP+ <=> Dihydrofolate + NADPH + H+ (R00939, EC 1.5.1.3). Catalysed by dihydrofolate reductase: IHQ52_17010.

[Reaction sequence 6]
Step 1: 5-Phospho-alpha-D-ribose 1-diphosphate + L-Glutamine <=> 5-Phosphoribosylamine. 5-Phosphoribosylamine + Diphosphate + L-Glutamate <=> L-Glutamine + 5-Phospho-alpha-D-ribose 1-diphosphate + H2O (R01072, EC 2.4.2.14). Catalysed by amidophosphoribosyltransferase: purF (IHQ52_07035).
Step 2: 5-Phosphoribosylamine <=> 5'-Phosphoribosylglycinamide. ATP + 5-Phosphoribosylamine + Glycine <=> ADP + Orthophosphate + 5'-Phosphoribosylglycinamide (R04144, EC 6.3.4.13). Catalysed by phosphoribosylamine---glycine ligase: purD (IHQ52_06420).
Step 3: 5'-Phosphoribosylglycinamide <=> 5'-Phosphoribosyl-N-formylglycinamide. 10-Formyltetrahydrofolate + 5'-Phosphoribosylglycinamide <=> Tetrahydrofolate + 5'-Phosphoribosyl-N-formylglycinamide (R04325, EC 2.1.2.2). Catalysed by phosphoribosylglycinamide formyltransferase 1: purN (IHQ52_09740). Alternatively: Formate + ATP + 5'-Phosphoribosylglycinamide <=> ADP + Orthophosphate + 5'-Phosphoribosyl-N-formylglycinamide (R06974, EC 6.3.1.21). Catalysed by phosphoribosylglycinamide formyltransferase 2: purT (IHQ52_23285).
Step 4: 5'-Phosphoribosyl-N-formylglycinamide <=> 2-(Formamido)-N1-(5'-phosphoribosyl)acetamidine. ATP + 5'-Phosphoribosyl-N-formylglycinamide + L-Glutamine + H2O <=> ADP + Orthophosphate + 2-(Formamido)-N1-(5'-phosphoribosyl)acetamidine + L-Glutamate (R04463, EC 6.3.5.3). Catalysed by phosphoribosylformylglycinamidine synthase subunit PurS: purS (IHQ52_06495); phosphoribosylformylglycinamidine synthase subunit PurQ / glutaminase: purQ (IHQ52_06500); phosphoribosylformylglycinamidine synthase subunit PurL: purL (IHQ52_06995).
Step 5: 2-(Formamido)-N1-(5'-phosphoribosyl)acetamidine <=> Aminoimidazole ribotide. ATP + 2-(Formamido)-N1-(5'-phosphoribosyl)acetamidine <=> ADP + Orthophosphate + Aminoimidazole ribotide (R04208, EC 6.3.3.1). Catalysed by phosphoribosylformylglycinamidine cyclo-ligase: purM (IHQ52_07040).
Step 6: Aminoimidazole ribotide <=> 5-Carboxyamino-1-(5-phospho-D-ribosyl)imidazole. ATP + Aminoimidazole ribotide + HCO3- <=> ADP + Orthophosphate + 5-Carboxyamino-1-(5-phospho-D-ribosyl)imidazole (R07404, EC 6.3.4.18). Catalysed by 5-(carboxyamino)imidazole ribonucleotide synthase: IHQ52_11955.
Step 7: 5-Carboxyamino-1-(5-phospho-D-ribosyl)imidazole <=> 1-(5-Phospho-D-ribosyl)-5-amino-4-imidazolecarboxylate (R07405, EC 5.4.99.18). Catalysed by 5-(carboxyamino)imidazole ribonucleotide mutase: purE (IHQ52_11960).
Step 8: 1-(5-Phospho-D-ribosyl)-5-amino-4-imidazolecarboxylate <=> 1-(5'-Phosphoribosyl)-5-amino-4-(N-succinocarboxamide)-imidazole. ATP + 1-(5-Phospho-D-ribosyl)-5-amino-4-imidazolecarboxylate + L-Aspartate <=> ADP + Orthophosphate + 1-(5'-Phosphoribosyl)-5-amino-4-(N-succinocarboxamide)-imidazole (R04591, EC 6.3.2.6). Catalysed by phosphoribosylaminoimidazole-succinocarboxamide synthase: IHQ52_06470.
Step 9: 1-(5'-Phosphoribosyl)-5-amino-4-(N-succinocarboxamide)-imidazole <=> 1-(5'-Phosphoribosyl)-5-amino-4-imidazolecarboxamide. 1-(5'-Phosphoribosyl)-5-amino-4-(N-succinocarboxamide)-imidazole <=> Fumarate + 1-(5'-Phosphoribosyl)-5-amino-4-imidazolecarboxamide (R04559, EC 4.3.2.2). Catalysed by adenylosuccinate lyase: purB (IHQ52_06455).
Step 10: 1-(5'-Phosphoribosyl)-5-amino-4-imidazolecarboxamide <=> 1-(5'-Phosphoribosyl)-5-formamido-4-imidazolecarboxamide. 10-Formyltetrahydrofolate + 1-(5'-Phosphoribosyl)-5-amino-4-imidazolecarboxamide <=> Tetrahydrofolate + 1-(5'-Phosphoribosyl)-5-formamido-4-imidazolecarboxamide (R04560, EC 2.1.2.3). Catalysed by phosphoribosylaminoimidazolecarboxamide formyltransferase / IMP cyclohydrolase: purH (IHQ52_09745).
Step 11: 1-(5'-Phosphoribosyl)-5-formamido-4-imidazolecarboxamide <=> IMP. IMP + H2O <=> 1-(5'-Phosphoribosyl)-5-formamido-4-imidazolecarboxamide (R01127, EC 3.5.4.10). Catalysed by phosphoribosylaminoimidazolecarboxamide formyltransferase / IMP cyclohydrolase: purH.

[Reaction sequence 7]
Step 1: beta-D-Glucose 6-phosphate <=> D-Glucono-1,5-lactone 6-phosphate. beta-D-Glucose 6-phosphate + NADP+ <=> D-Glucono-1,5-lactone 6-phosphate + NADPH + H+ (R02736, EC 1.1.1.363, 1.1.1.49). Catalysed by glucose-6-phosphate 1-dehydrogenase: zwf (IHQ52_15960). Alternatively: beta-D-Glucose 6-phosphate + NAD+ <=> D-Glucono-1,5-lactone 6-phosphate + NADH + H+ (R10907, EC 1.1.1.363). Catalysed by glucose-6-phosphate 1-dehydrogenase: zwf.
Step 2: D-Glucono-1,5-lactone 6-phosphate <=> 6-Phospho-D-gluconate. D-Glucono-1,5-lactone 6-phosphate + H2O <=> 6-Phospho-D-gluconate (R02035, EC 3.1.1.31). Catalysed by 6-phosphogluconolactonase: pgl (IHQ52_15970).
Step 3: 6-Phospho-D-gluconate <=> D-Ribulose 5-phosphate. 6-Phospho-D-gluconate + NADP+ <=> D-Ribulose 5-phosphate + CO2 + NADPH + H+ (R01528, EC 1.1.1.44). Catalysed by 6-phosphogluconate dehydrogenase: gndA (IHQ52_13690). Alternatively: 6-Phospho-D-gluconate + NAD+ <=> D-Ribulose 5-phosphate + CO2 + NADH + H+ (R10221, EC 1.1.1.343). Catalysed by 6-phosphogluconate dehydrogenase: gndA.
Step 4: D-Ribulose 5-phosphate <=> D-Xylulose 5-phosphate (R01529, EC 5.1.3.1). Catalysed by ribulose-phosphate 3-epimerase: rpe (IHQ52_16050).
Step 5: From the product of step 3: D-Ribulose 5-phosphate <=> D-Ribose 5-phosphate. D-Ribose 5-phosphate <=> D-Ribulose 5-phosphate (R01056, EC 5.3.1.6). Catalysed by ribose 5-phosphate isomerase B: IHQ52_17775.
Step 6: D-Ribose 5-phosphate + D-Xylulose 5-phosphate <=> Sedoheptulose 7-phosphate + D-Glyceraldehyde 3-phosphate. Sedoheptulose 7-phosphate + D-Glyceraldehyde 3-phosphate <=> D-Ribose 5-phosphate + D-Xylulose 5-phosphate (R01641, EC 2.2.1.1). Catalysed by transketolase: tkt (IHQ52_15950).
Step 7: Sedoheptulose 7-phosphate + D-Glyceraldehyde 3-phosphate <=> D-Erythrose 4-phosphate + D-Fructose 6-phosphate (R08575, EC 2.2.1.2). Catalysed by transaldolase: tal (IHQ52_15955).
Step 8: D-Erythrose 4-phosphate + D-Xylulose 5-phosphate <=> D-Fructose 6-phosphate + D-Glyceraldehyde 3-phosphate. D-Fructose 6-phosphate + D-Glyceraldehyde 3-phosphate <=> D-Erythrose 4-phosphate + D-Xylulose 5-phosphate (R01067, EC 2.2.1.1). Catalysed by transketolase: tkt.
Step 9: D-Fructose 6-phosphate <=> alpha-D-Glucose 6-phosphate. alpha-D-Glucose 6-phosphate <=> D-Fructose 6-phosphate (R13199, EC 5.3.1.9). Catalysed by glucose-6-phosphate isomerase: pgi (IHQ52_09540).
Step 10: alpha-D-Glucose 6-phosphate <=> beta-D-Glucose 6-phosphate (R02739, EC 5.3.1.9). Catalysed by glucose-6-phosphate isomerase: pgi.

[Reaction sequence 8]
Step 1: Pyruvate <=> (S)-2-Acetolactate. (S)-2-Acetolactate + CO2 <=> 2 Pyruvate (R00226, EC 2.2.1.6). Catalysed by acetolactate synthase I/II/III large subunit: IHQ52_09505, IHQ52_19615; acetolactate synthase I/III small subunit: ilvN (IHQ52_19610).
Step 2: (S)-2-Acetolactate <=> 3-Hydroxy-3-methyl-2-oxobutanoic acid (R05071, EC 1.1.1.86). Catalysed by ketol-acid reductoisomerase: ilvC (IHQ52_19605).
Step 3: 3-Hydroxy-3-methyl-2-oxobutanoic acid => (R)-2,3-Dihydroxy-3-methylbutanoate. (R)-2,3-Dihydroxy-3-methylbutanoate + NADP+ <=> 3-Hydroxy-3-methyl-2-oxobutanoic acid + NADPH + H+ (R04440, EC 1.1.1.86). Catalysed by ketol-acid reductoisomerase: ilvC.
Alternative to steps 2-3: (S)-2-Acetolactate => (R)-2,3-Dihydroxy-3-methylbutanoate. (R)-2,3-Dihydroxy-3-methylbutanoate + NADP+ <=> (S)-2-Acetolactate + NADPH + H+ (R04439, EC 1.1.1.86). Catalysed by ketol-acid reductoisomerase: ilvC.
Step 4: (R)-2,3-Dihydroxy-3-methylbutanoate <=> 3-Methyl-2-oxobutanoic acid. (R)-2,3-Dihydroxy-3-methylbutanoate <=> 3-Methyl-2-oxobutanoic acid + H2O (R04441, EC 4.2.1.9). Catalysed by dihydroxy-acid dehydratase: ilvD (IHQ52_04590), ilvD (IHQ52_19630).
Step 5: 3-Methyl-2-oxobutanoic acid <=> L-Valine. L-Valine + 2-Oxoglutarate <=> 3-Methyl-2-oxobutanoic acid + L-Glutamate (R01214, EC 2.6.1.42). Catalysed by branched-chain amino acid aminotransferase: IHQ52_18640.
Step 6: New starting compound: 2-Oxobutanoate <=> (S)-2-Aceto-2-hydroxybutanoate. Pyruvate + 2-Oxobutanoate <=> (S)-2-Aceto-2-hydroxybutanoate + CO2 (R08648, EC 2.2.1.6). Catalysed by acetolactate synthase I/II/III large subunit: IHQ52_09505, IHQ52_19615; acetolactate synthase I/III small subunit: ilvN.
Step 7: (S)-2-Aceto-2-hydroxybutanoate <=> (R)-3-Hydroxy-3-methyl-2-oxopentanoate (R05069, EC 1.1.1.86). Catalysed by ketol-acid reductoisomerase: ilvC.
Step 8: (R)-3-Hydroxy-3-methyl-2-oxopentanoate => (R)-2,3-Dihydroxy-3-methylpentanoate. (R)-2,3-Dihydroxy-3-methylpentanoate + NADP+ <=> (R)-3-Hydroxy-3-methyl-2-oxopentanoate + NADPH + H+ (R05068, EC 1.1.1.86). Catalysed by ketol-acid reductoisomerase: ilvC.
Step 9: (R)-2,3-Dihydroxy-3-methylpentanoate <=> (S)-3-Methyl-2-oxopentanoic acid. (R)-2,3-Dihydroxy-3-methylpentanoate <=> (S)-3-Methyl-2-oxopentanoic acid + H2O (R05070, EC 4.2.1.9). Catalysed by dihydroxy-acid dehydratase: ilvD.
Step 10: (S)-3-Methyl-2-oxopentanoic acid <=> L-Isoleucine. L-Isoleucine + 2-Oxoglutarate <=> (S)-3-Methyl-2-oxopentanoic acid + L-Glutamate (R02199, EC 2.6.1.42). Catalysed by branched-chain amino acid aminotransferase: IHQ52_18640.

[Reaction sequence 9]
Step 1: alpha-D-Glucose <=> alpha-D-Glucose 6-phosphate. ATP + alpha-D-Glucose <=> ADP + alpha-D-Glucose 6-phosphate (R01786, EC 2.7.1.2). Catalysed by glucokinase: IHQ52_18490. Alternatively: Polyphosphate + alpha-D-Glucose <=> Polyphosphate + alpha-D-Glucose 6-phosphate (R02189, EC 2.7.1.63). Catalysed by polyphosphate glucokinase: IHQ52_16720.
Step 2: alpha-D-Glucose 6-phosphate <=> D-Fructose 6-phosphate. Reaction R13199 (pgi), as in step 9 of reaction sequence 7.
Step 3: D-Fructose 6-phosphate <=> D-Fructose 1,6-bisphosphate. ATP + D-Fructose 6-phosphate <=> ADP + D-Fructose 1,6-bisphosphate (R00756, EC 2.7.1.11). Catalysed by 6-phosphofructokinase 2: IHQ52_08580; ATP-dependent phosphofructokinase / diphosphate-dependent phosphofructokinase: IHQ52_19660.
Step 4: D-Fructose 1,6-bisphosphate <=> Glycerone phosphate + D-Glyceraldehyde 3-phosphate (R01068, EC 4.1.2.13). Catalysed by fructose-bisphosphate aldolase, class II: fbaA (IHQ52_23360).
Step 5: Glycerone phosphate <=> D-Glyceraldehyde 3-phosphate. D-Glyceraldehyde 3-phosphate <=> Glycerone phosphate (R01015, EC 5.3.1.1). Catalysed by triosephosphate isomerase (TIM): tpiA (IHQ52_15990).
Step 6: D-Glyceraldehyde 3-phosphate <=> 3-Phospho-D-glyceroyl phosphate. D-Glyceraldehyde 3-phosphate + Orthophosphate + NAD+ <=> 3-Phospho-D-glyceroyl phosphate + NADH + H+ (R01061, EC 1.2.1.12). Catalysed by glyceraldehyde 3-phosphate dehydrogenase (phosphorylating): gap (IHQ52_16000).
Step 7: 3-Phospho-D-glyceroyl phosphate <=> 3-Phospho-D-glycerate. ATP + 3-Phospho-D-glycerate <=> ADP + 3-Phospho-D-glyceroyl phosphate (R01512, EC 2.7.2.3). Catalysed by phosphoglycerate kinase: IHQ52_15995.
Step 8: 3-Phospho-D-glycerate <=> 2-Phospho-D-glycerate. 2-Phospho-D-glycerate <=> 3-Phospho-D-glycerate (R01518, EC 5.4.2.11). Catalysed by 2,3-bisphosphoglycerate-dependent phosphoglycerate mutase: IHQ52_07305.
Step 9: 2-Phospho-D-glycerate <=> Phosphoenolpyruvate. 2-Phospho-D-glycerate <=> Phosphoenolpyruvate + H2O (R00658, EC 4.2.1.11). Catalysed by enolase 1/2/3: eno (IHQ52_10610).
Step 10: Phosphoenolpyruvate <=> Pyruvate. ATP + Pyruvate <=> ADP + Phosphoenolpyruvate (R00200, EC 2.7.1.40). Catalysed by pyruvate kinase: pyk (IHQ52_12760), IHQ52_19095.

[Reaction sequence 10]
Step 1: 5-Phospho-alpha-D-ribose 1-diphosphate <=> 1-(5-Phospho-D-ribosyl)-ATP. 1-(5-Phospho-D-ribosyl)-ATP + Diphosphate <=> ATP + 5-Phospho-alpha-D-ribose 1-diphosphate (R01071, EC 2.4.2.17). Catalysed by ATP phosphoribosyltransferase: hisG (IHQ52_15560).
Step 2: 1-(5-Phospho-D-ribosyl)-ATP <=> Phosphoribosyl-AMP. 1-(5-Phospho-D-ribosyl)-ATP + H2O <=> Phosphoribosyl-AMP + Diphosphate (R04035, EC 3.6.1.31). Catalysed by phosphoribosyl-ATP pyrophosphohydrolase: IHQ52_15565.
Step 3: Phosphoribosyl-AMP <=> 5-(5-Phospho-D-ribosylaminoformimino)-1-(5-phosphoribosyl)-imidazole-4-carboxamide. Phosphoribosyl-AMP + H2O <=> 5-(5-Phospho-D-ribosylaminoformimino)-1-(5-phosphoribosyl)-imidazole-4-carboxamide (R04037, EC 3.5.4.19). Catalysed by phosphoribosyl-AMP cyclohydrolase: hisI (IHQ52_12710).
Step 4: 5-(5-Phospho-D-ribosylaminoformimino)-1-(5-phosphoribosyl)-imidazole-4-carboxamide <=> N-(5'-Phospho-D-1'-ribulosylformimino)-5-amino-1-(5''-phospho-D-ribosyl)-4-imidazolecarboxamide (R04640, EC 5.3.1.16). Catalysed by phosphoribosyl isomerase A: priA (IHQ52_12695).
Step 5: N-(5'-Phospho-D-1'-ribulosylformimino)-5-amino-1-(5''-phospho-D-ribosyl)-4-imidazolecarboxamide <=> D-erythro-1-(Imidazol-4-yl)glycerol 3-phosphate. N-(5'-Phospho-D-1'-ribulosylformimino)-5-amino-1-(5''-phospho-D-ribosyl)-4-imidazolecarboxamide + L-Glutamine <=> D-erythro-1-(Imidazol-4-yl)glycerol 3-phosphate + 1-(5'-Phosphoribosyl)-5-amino-4-imidazolecarboxamide + L-Glutamate (R04558, EC 4.3.2.10). Catalysed by imidazole glycerol-phosphate synthase subunit HisF: hisF (IHQ52_12705); imidazole glycerol-phosphate synthase subunit HisH: hisH (IHQ52_12685).
Step 6: D-erythro-1-(Imidazol-4-yl)glycerol 3-phosphate <=> 3-(Imidazol-4-yl)-2-oxopropyl phosphate. D-erythro-1-(Imidazol-4-yl)glycerol 3-phosphate <=> 3-(Imidazol-4-yl)-2-oxopropyl phosphate + H2O (R03457, EC 4.2.1.19). Catalysed by imidazoleglycerol-phosphate dehydratase: hisB (IHQ52_12680).
Step 7: 3-(Imidazol-4-yl)-2-oxopropyl phosphate <=> L-Histidinol phosphate. L-Histidinol phosphate + 2-Oxoglutarate <=> 3-(Imidazol-4-yl)-2-oxopropyl phosphate + L-Glutamate (R03243, EC 2.6.1.9). Catalysed by histidinol-phosphate aminotransferase: hisC (IHQ52_02995), IHQ52_09520, IHQ52_12675, cobC (IHQ52_18755).
Step 8: L-Histidinol phosphate <=> L-Histidinol. L-Histidinol phosphate + H2O <=> L-Histidinol + Orthophosphate (R03013, EC 3.1.3.15). Catalysed by histidinol-phosphatase: hisN (IHQ52_20740).
Step 9: L-Histidinol <=> L-Histidinal. L-Histidinol + NAD+ <=> L-Histidinal + NADH + H+ (R03012, EC 1.1.1.23). Catalysed by histidinol dehydrogenase: hisD (IHQ52_12670).
Step 10: L-Histidinal <=> L-Histidine. L-Histidinal + H2O + NAD+ <=> L-Histidine + NADH + H+ (R01163, EC 1.1.1.23). Catalysed by histidinol dehydrogenase: hisD.

[Reaction sequence 11]
Step 1: L-Aspartate <=> 4-Phospho-L-aspartate. ATP + L-Aspartate <=> ADP + 4-Phospho-L-aspartate (R00480, EC 2.7.2.4). Catalysed by aspartate kinase: IHQ52_02400.
Step 2: 4-Phospho-L-aspartate <=> L-Aspartate 4-semialdehyde. L-Aspartate 4-semialdehyde + Orthophosphate + NADP+ <=> 4-Phospho-L-aspartate + NADPH + H+ (R02291, EC 1.2.1.11). Catalysed by aspartate-semialdehyde dehydrogenase: IHQ52_02395.
Step 3: L-Aspartate 4-semialdehyde <=> (2S,4S)-4-Hydroxy-2,3,4,5-tetrahydrodipicolinate. L-Aspartate 4-semialdehyde + Pyruvate <=> (2S,4S)-4-Hydroxy-2,3,4,5-tetrahydrodipicolinate + H2O (R10147, EC 4.3.3.7). Catalysed by 4-hydroxy-tetrahydrodipicolinate synthase: dapA (IHQ52_16985).
Step 4: (2S,4S)-4-Hydroxy-2,3,4,5-tetrahydrodipicolinate <=> 2,3,4,5-Tetrahydrodipicolinate. 2,3,4,5-Tetrahydrodipicolinate + NAD+ + H2O <=> (2S,4S)-4-Hydroxy-2,3,4,5-tetrahydrodipicolinate + NADH + H+ (R04198, EC 1.17.1.8). Catalysed by 4-hydroxy-tetrahydrodipicolinate reductase: IHQ52_01030, dapB (IHQ52_17055). Alternatively: 2,3,4,5-Tetrahydrodipicolinate + NADP+ + H2O <=> (2S,4S)-4-Hydroxy-2,3,4,5-tetrahydrodipicolinate + NADPH + H+ (R04199, EC 1.17.1.8). Catalysed by 4-hydroxy-tetrahydrodipicolinate reductase: IHQ52_01030, dapB.
Step 5: 2,3,4,5-Tetrahydrodipicolinate <=> N-Succinyl-2-L-amino-6-oxoheptanedioate. Succinyl-CoA + 2,3,4,5-Tetrahydrodipicolinate + H2O <=> CoA + N-Succinyl-2-L-amino-6-oxoheptanedioate (R04365, EC 2.3.1.117). Catalysed by 2,3,4,5-tetrahydropyridine-2,6-dicarboxylate N-succinyltransferase: dapD (IHQ52_20055).
Step 6: N-Succinyl-2-L-amino-6-oxoheptanedioate <=> N-Succinyl-LL-2,6-diaminoheptanedioate. N-Succinyl-LL-2,6-diaminoheptanedioate + 2-Oxoglutarate <=> N-Succinyl-2-L-amino-6-oxoheptanedioate + L-Glutamate (R04475, EC 2.6.1.17). Catalysed by acetylornithine/N-succinyldiaminopimelate aminotransferase: IHQ52_13230; N-succinyldiaminopimelate aminotransferase: IHQ52_08945.
Step 7: N-Succinyl-LL-2,6-diaminoheptanedioate <=> LL-2,6-Diaminoheptanedioate. N-Succinyl-LL-2,6-diaminoheptanedioate + H2O <=> Succinate + LL-2,6-Diaminoheptanedioate (R02734, EC 3.5.1.18). Catalysed by succinyl-diaminopimelate desuccinylase: dapE (IHQ52_20045).
Step 8: LL-2,6-Diaminoheptanedioate <=> meso-2,6-Diaminoheptanedioate (R02735, EC 5.1.1.7). Catalysed by diaminopimelate epimerase: dapF (IHQ52_16870).
Step 9: meso-2,6-Diaminoheptanedioate <=> L-Lysine. meso-2,6-Diaminoheptanedioate <=> L-Lysine + CO2 (R00451, EC 4.1.1.20). Catalysed by diaminopimelate decarboxylase: lysA (IHQ52_12205).

[Reaction sequence 12]
Step 1: Cob(II)yrinate a,c diamide <=> Adenosyl cobyrinate a,c diamide. 2 ATP + 2 Cob(II)yrinate a,c diamide + [Reduced NADPH---hemoprotein reductase] <=> 2 Triphosphate + 2 Adenosyl cobyrinate a,c diamide + [Oxidized NADPH---hemoprotein reductase] (R12184, EC 2.5.1.17). Catalysed by cob(I)alamin adenosyltransferase: IHQ52_12320; cob(I)alamin adenosyltransferase: cobO (IHQ52_17215).
Step 2: Adenosyl cobyrinate a,c diamide <=> Adenosyl cobyrinate hexaamide. Adenosyl cobyrinate a,c diamide + 4 L-Glutamine + 4 ATP + 4 H2O <=> Adenosyl cobyrinate hexaamide + 4 L-Glutamate + 4 Orthophosphate + 4 ADP (R05225, EC 6.3.5.10). Catalysed by adenosylcobyric acid synthase: IHQ52_17250.
Step 3: Adenosyl cobyrinate hexaamide <=> Adenosyl cobinamide. ATP + Adenosyl cobyrinate hexaamide + (R)-1-Aminopropan-2-ol <=> ADP + Orthophosphate + Adenosyl cobinamide (R07302, EC 6.3.1.10). Catalysed by adenosylcobinamide-phosphate synthase: IHQ52_18780.
Step 4: Adenosyl cobinamide <=> Adenosyl cobinamide phosphate. Adenosyl cobinamide + ATP <=> Adenosyl cobinamide phosphate + ADP (R05221, EC 2.7.1.156). Catalysed by adenosylcobinamide kinase / adenosylcobinamide-phosphate guanylyltransferase: IHQ52_08305. Alternatively: Adenosyl cobinamide + GTP <=> Adenosyl cobinamide phosphate + GDP (R06558, EC 2.7.1.156). Catalysed by adenosylcobinamide kinase / adenosylcobinamide-phosphate guanylyltransferase: IHQ52_08305.
Alternative to steps 3-4: Adenosyl cobyrinate hexaamide <=> Adenosyl cobinamide phosphate. Adenosyl cobyrinate hexaamide + D-1-Aminopropan-2-ol O-phosphate + ATP <=> Adenosyl cobinamide phosphate + ADP + Orthophosphate (R06529, EC 6.3.1.10). Catalysed by adenosylcobinamide-phosphate synthase: IHQ52_18780.
Step 5: Adenosyl cobinamide phosphate <=> Adenosine-GDP-cobinamide. Adenosyl cobinamide phosphate + GTP <=> Adenosine-GDP-cobinamide + Diphosphate (R05222, EC 2.7.7.62). Catalysed by adenosylcobinamide kinase / adenosylcobinamide-phosphate guanylyltransferase: IHQ52_08305.
Step 6: New starting compound: Dimethylbenzimidazole <=> N1-(5-Phospho-alpha-D-ribosyl)-5,6-dimethylbenzimidazole. Nicotinate D-ribonucleotide + Dimethylbenzimidazole <=> Nicotinate + N1-(5-Phospho-alpha-D-ribosyl)-5,6-dimethylbenzimidazole + H+ (R04148, EC 2.4.2.21). Catalysed by nicotinate-nucleotide--dimethylbenzimidazole phosphoribosyltransferase: cobT (IHQ52_18630).
Step 7: N1-(5-Phospho-alpha-D-ribosyl)-5,6-dimethylbenzimidazole <=> alpha-Ribazole. N1-(5-Phospho-alpha-D-ribosyl)-5,6-dimethylbenzimidazole + H2O <=> alpha-Ribazole + Orthophosphate (R04594, EC 3.1.3.73). Catalysed by alpha-ribazole phosphatase: IHQ52_18740.
Step 8: Adenosine-GDP-cobinamide + alpha-Ribazole <=> Cobamide coenzyme. Cobamide coenzyme + GMP <=> Adenosine-GDP-cobinamide + alpha-Ribazole (R05223, EC 2.7.8.26). Catalysed by adenosylcobinamide-GDP ribazoletransferase: IHQ52_18635.

[Reaction sequence 13]
Step 1: Oxaloacetate <=> Phosphoenolpyruvate. GTP + Oxaloacetate <=> GDP + Phosphoenolpyruvate + CO2 (R00431, EC 4.1.1.32). Catalysed by phosphoenolpyruvate carboxykinase (GTP): IHQ52_01665. Alternatively: ITP + Oxaloacetate <=> IDP + Phosphoenolpyruvate + CO2 (R00726, EC 4.1.1.32). Catalysed by phosphoenolpyruvate carboxykinase (GTP): IHQ52_01665.
Step 2: Phosphoenolpyruvate <=> 2-Phospho-D-glycerate. Reaction R00658 (eno), as in step 9 of reaction sequence 9.
Step 3: 2-Phospho-D-glycerate <=> 3-Phospho-D-glycerate. Reaction R01518 (IHQ52_07305), as in step 8 of reaction sequence 9.
Step 4: 3-Phospho-D-glycerate <=> 3-Phospho-D-glyceroyl phosphate. Reaction R01512 (IHQ52_15995), as in step 7 of reaction sequence 9.
Step 5: 3-Phospho-D-glyceroyl phosphate <=> D-Glyceraldehyde 3-phosphate. Reaction R01061 (gap), as in step 6 of reaction sequence 9.
Step 6: D-Glyceraldehyde 3-phosphate <=> Glycerone phosphate. Reaction R01015 (tpiA), as in step 5 of reaction sequence 9.
Step 7: Glycerone phosphate + D-Glyceraldehyde 3-phosphate <=> D-Fructose 1,6-bisphosphate. Reaction R01068 (fbaA), as in step 4 of reaction sequence 9.
Step 8: D-Fructose 1,6-bisphosphate <=> D-Fructose 6-phosphate. D-Fructose 1,6-bisphosphate + H2O <=> D-Fructose 6-phosphate + Orthophosphate (R00762, EC 3.1.3.11). Catalysed by fructose-1,6-bisphosphatase II: glpX (IHQ52_11080).

[Reaction sequence 14 (genes listed for only part of it)]
Step 1: L-Aspartate <=> 4-Phospho-L-aspartate. Reaction R00480 (IHQ52_02400), as in step 1 of reaction sequence 11.
Step 2: 4-Phospho-L-aspartate <=> L-Aspartate 4-semialdehyde. Reaction R02291 (IHQ52_02395), as in step 2 of reaction sequence 11.
Step 3: L-Aspartate 4-semialdehyde <=> L-Homoserine. L-Homoserine + NAD+ <=> L-Aspartate 4-semialdehyde + NADH + H+ (R01773, EC 1.1.1.3). Catalysed by homoserine dehydrogenase: IHQ52_12210. Alternatively: L-Homoserine + NADP+ <=> L-Aspartate 4-semialdehyde + NADPH + H+ (R01775, EC 1.1.1.3). Catalysed by homoserine dehydrogenase: IHQ52_12210.
Step 4: L-Homoserine <=> O-Succinyl-L-homoserine. Succinyl-CoA + L-Homoserine <=> CoA + O-Succinyl-L-homoserine (R01777, EC 2.3.1.46). Catalysed by homoserine O-acetyltransferase/O-succinyltransferase: IHQ52_11450.
Step 5: O-Succinyl-L-homoserine <=> L-Cystathionine. O-Succinyl-L-homoserine + L-Cysteine <=> L-Cystathionine + Succinate (R03260, EC 2.5.1.48). Catalysed by cystathionine gamma-synthase: IHQ52_10860.
Step 6: From the product of step 3: L-Homoserine <=> O-Phospho-L-homoserine. ATP + L-Homoserine <=> ADP + O-Phospho-L-homoserine (R01771, EC 2.7.1.39). Catalysed by homoserine kinase: thrB (IHQ52_12220).
Step 7: O-Phospho-L-homoserine <=> L-Cystathionine. Reaction R13363. No gene is listed for this step.
Step 8: L-Cystathionine <=> L-Homocysteine. L-Cystathionine + H2O <=> L-Homocysteine + Ammonia + Pyruvate (R01286, EC 4.4.1.13). Catalysed by cysteine-S-conjugate beta-lyase: IHQ52_04555.
Step 9: L-Homocysteine <=> L-Methionine. 5-Methyltetrahydrofolate + L-Homocysteine <=> Tetrahydrofolate + L-Methionine (R00946, EC 2.1.1.13). Catalysed by 5-methyltetrahydrofolate--homocysteine methyltransferase: metH (IHQ52_15615).

[Reaction sequence 15]
Step 1: D-Glyceraldehyde 3-phosphate + Pyruvate <=> 1-Deoxy-D-xylulose 5-phosphate. Pyruvate + D-Glyceraldehyde 3-phosphate <=> 1-Deoxy-D-xylulose 5-phosphate + CO2 (R05636, EC 2.2.1.7). Catalysed by 1-deoxy-D-xylulose-5-phosphate synthase: dxs (IHQ52_16650).
Step 2: 1-Deoxy-D-xylulose 5-phosphate <=> 2-C-Methyl-D-erythritol 4-phosphate. 2-C-Methyl-D-erythritol 4-phosphate + NADP+ <=> 1-Deoxy-D-xylulose 5-phosphate + NADPH + H+ (R05688, EC 1.1.1.267). Catalysed by 1-deoxy-D-xylulose-5-phosphate reductoisomerase: dxr (IHQ52_17300).
Step 3: 2-C-Methyl-D-erythritol 4-phosphate <=> 4-(Cytidine 5'-diphospho)-2-C-methyl-D-erythritol. 2-C-Methyl-D-erythritol 4-phosphate + CTP <=> 4-(Cytidine 5'-diphospho)-2-C-methyl-D-erythritol + Diphosphate (R05633, EC 2.7.7.60). Catalysed by 2-C-methyl-D-erythritol 4-phosphate cytidylyltransferase: ispD (IHQ52_07165).
Step 4: 4-(Cytidine 5'-diphospho)-2-C-methyl-D-erythritol <=> 2-Phospho-4-(cytidine 5'-diphospho)-2-C-methyl-D-erythritol. 4-(Cytidine 5'-diphospho)-2-C-methyl-D-erythritol + ATP <=> 2-Phospho-4-(cytidine 5'-diphospho)-2-C-methyl-D-erythritol + ADP (R05634, EC 2.7.1.148). Catalysed by 4-diphosphocytidyl-2-C-methyl-D-erythritol kinase: IHQ52_10270.
Step 5: 2-Phospho-4-(cytidine 5'-diphospho)-2-C-methyl-D-erythritol <=> 2-C-Methyl-D-erythritol 2,4-cyclodiphosphate. 2-Phospho-4-(cytidine 5'-diphospho)-2-C-methyl-D-erythritol <=> 2-C-Methyl-D-erythritol 2,4-cyclodiphosphate + CMP (R05637, EC 4.6.1.12). Catalysed by 2-C-methyl-D-erythritol 2,4-cyclodiphosphate synthase: ispF (IHQ52_07170).
Step 6: 2-C-Methyl-D-erythritol 2,4-cyclodiphosphate <=> 1-Hydroxy-2-methyl-2-butenyl 4-diphosphate. 2-C-Methyl-D-erythritol 2,4-cyclodiphosphate + 2 Reduced ferredoxin <=> 1-Hydroxy-2-methyl-2-butenyl 4-diphosphate + H2O + 2 Oxidized ferredoxin (R08689, EC 1.17.7.1). Catalysed by (E)-4-hydroxy-3-methylbut-2-enyl-diphosphate synthase: ispG (IHQ52_17290). Alternatively: 1-Hydroxy-2-methyl-2-butenyl 4-diphosphate + H2O + Oxidized flavodoxin <=> 2-C-Methyl-D-erythritol 2,4-cyclodiphosphate + Reduced flavodoxin (R10859, EC 1.17.7.3). Catalysed by (E)-4-hydroxy-3-methylbut-2-enyl-diphosphate synthase: ispG.
Step 7: 1-Hydroxy-2-methyl-2-butenyl 4-diphosphate <=> Isopentenyl diphosphate. 1-Hydroxy-2-methyl-2-butenyl 4-diphosphate + 2 Reduced ferredoxin + 2 H+ <=> Isopentenyl diphosphate + 2 Oxidized ferredoxin + H2O (R05884, EC 1.17.7.4). Catalysed by 4-hydroxy-3-methylbut-2-en-1-yl diphosphate reductase: IHQ52_11110.
Step 8: Isopentenyl diphosphate <=> Dimethylallyl diphosphate (R01123, EC 5.3.3.2). Catalysed by isopentenyl-diphosphate Delta-isomerase: idi (IHQ52_05420).

[Reaction sequence 16]
Step 1: L-Glutamyl-tRNA(Glu) <=> (S)-4-Amino-5-oxopentanoate. L-Glutamyl-tRNA(Glu) + NADPH + H+ <=> (S)-4-Amino-5-oxopentanoate + tRNA(Glu) + NADP+ (R04109, EC 1.2.1.70). Catalysed by glutamyl-tRNA reductase: IHQ52_07400.

This pathway is Metabolic pathways - Gordonia amicalis.
KEGG pathway gami01100
